Transport in an organism or community that the file does not name (part 3 of 5)
Subsystem of community_NP (SophiaSantos/DesignOptimizationMicrobialCommunities), a genome-scale metabolic model of an organism or community that the file does not name. It holds 591 reactions.
The model file names no subsystems; reactions are grouped by the subsystem or pathway that their identifiers have in BiGG, VMH, KEGG or MetaCyc, so a group may be only a fragment of its pathway.

reaction | equation | compartment | EC | gene rule | PMID
EX_glyc__dra_tscotoductus: Drain to Glycerol (tscotoductus) | Glycerol (tscotoductus) [extracellular (tscotoductus)] <-> Glycerol (pool) [common pool] | several | - | - | -
EX_cbm__dra_tadornatus: Drain to Carbamate (tadornatus) | Carbamate (tadornatus) [extracellular (tadornatus)] <-> Carbamate (pool) [common pool] | several | - | - | -
EX_pydxn__dra_tadornatus: Drain to Pyridoxine (tadornatus) | Pyridoxine (tadornatus) [extracellular (tadornatus)] <-> Pyridoxine (pool) [common pool] | several | - | - | -
EX_C01573__dra_tadornatus: Drain to Peptide diphthine (tadornatus) | Peptide diphthine (tadornatus) [extracellular (tadornatus)] <-> Peptide diphthine (pool) [common pool] | several | - | - | -
EX_co2__dra_tadornatus: Drain to CO2 (tadornatus) | CO2 (tadornatus) [extracellular (tadornatus)] <-> CO2 (pool) [common pool] | several | - | - | -
EX_rib__D__dra_tadornatus: Drain to D-Ribose (tadornatus) | D-Ribose (tadornatus) [extracellular (tadornatus)] <-> D-Ribose (pool) [common pool] | several | - | - | -
EX_orn__dra_tadornatus: Drain to L-Ornithine (tadornatus) | L-Ornithine (tadornatus) [extracellular (tadornatus)] <-> L-Ornithine (pool) [common pool] | several | - | - | -
EX_xylu__D__dra_tadornatus: Drain to D-Xylulose (tadornatus) | D-Xylulose (tadornatus) [extracellular (tadornatus)] <-> D-Xylulose (pool) [common pool] | several | - | - | -
EX_thym__dra_tadornatus: Drain to Thymine (tadornatus) | Thymine (tadornatus) [extracellular (tadornatus)] <-> Thymine (pool) [common pool] | several | - | - | -
EX_drib__dra_tadornatus: Drain to Deoxyribose (tadornatus) | Deoxyribose (tadornatus) [extracellular (tadornatus)] <-> Deoxyribose (pool) [common pool] | several | - | - | -
TO0000218_CYTMEM__cytmem_tadornatus: 1.0 Nicotinate (extr) => 1.0 Nicotinate (cytop) (tadornatus) | Nicotinate (tadornatus) [extracellular (tadornatus)] -> Nicotinate (tadornatus) [cytoplasmic (tadornatus)] | several | - | - | -
EX_malt__dra_tadornatus: Drain to Maltose (tadornatus) | Maltose (tadornatus) [extracellular (tadornatus)] <-> Maltose (pool) [common pool] | several | - | - | -
EX_malt__dra_tscotoductus: Drain to Maltose (tscotoductus) | Maltose (tscotoductus) [extracellular (tscotoductus)] <-> Maltose (pool) [common pool] | several | - | - | -
EX_aspsa__dra_tadornatus: Drain to L-Aspartate 4-semialdehyde (tadornatus) | L-Aspartate 4-semialdehyde (tadornatus) [extracellular (tadornatus)] <-> L-Aspartate 4-semialdehyde (pool) [common pool] | several | - | - | -
EX_gtp__dra_tadornatus: Drain to GTP (tadornatus) | GTP (tadornatus) [extracellular (tadornatus)] <-> GTP (pool) [common pool] | several | - | - | -
EX_acmana__dra_tadornatus: Drain to N-Acetyl-D-mannosamine (tadornatus) | N-Acetyl-D-mannosamine (tadornatus) [extracellular (tadornatus)] <-> N-Acetyl-D-mannosamine (pool) [common pool] | several | - | - | -
EX_acmana__dra_tscotoductus: Drain to N-Acetyl-D-mannosamine (tscotoductus) | N-Acetyl-D-mannosamine (tscotoductus) [extracellular (tscotoductus)] <-> N-Acetyl-D-mannosamine (pool) [common pool] | several | - | - | -
TR0000469_CYTMEM__cytmem_tadornatus: Ethanol (extr) <=> Ethanol (cytop) (tadornatus) | Ethanol (tadornatus) [extracellular (tadornatus)] <-> Ethanol (tadornatus) [cytoplasmic (tadornatus)] | several | - | - | -
TR0000504_CYTMEM__cytmem_tadornatus: Folate (extr) <=> Folate (cytop) (tadornatus) | Folate (tadornatus) [extracellular (tadornatus)] <-> Folate (tadornatus) [cytoplasmic (tadornatus)] | several | - | - | -
EX_glyald__dra_tadornatus: Drain to D-Glyceraldehyde (tadornatus) | D-Glyceraldehyde (tadornatus) [extracellular (tadornatus)] <-> D-Glyceraldehyde (pool) [common pool] | several | - | - | -
EX_glyald__dra_tscotoductus: Drain to D-Glyceraldehyde (tscotoductus) | D-Glyceraldehyde (tscotoductus) [extracellular (tscotoductus)] <-> D-Glyceraldehyde (pool) [common pool] | several | - | - | -
TR0000094_CYTMEM__cytmem_tadornatus: Sulfite (extr) <=> Sulfite (cytop) (tadornatus) | Sulfite (tadornatus) [extracellular (tadornatus)] <-> Sulfite (tadornatus) [cytoplasmic (tadornatus)] | several | - | - | -
R00528__cytop_tadornatus: H2O (cytop) + Sulfite (cytop) + 2 Ferrocytochrome c (cytop) => Sulfate (cytop) + 2 H+ (pmf_) + 2 Ferricytochrome c (cytop) (tadornatus) | 2 Ferrocytochrome c (tadornatus) [cytoplasmic (tadornatus)] + Sulfite (tadornatus) [cytoplasmic (tadornatus)] + H2O (tadornatus) [cytoplasmic (tadornatus)] -> 2 Ferricytochrome c (tadornatus) [cytoplasmic (tadornatus)] + 2 H+ (tadornatus) [PMF (tadornatus)] + Sulfate (tadornatus) [cytoplasmic (tadornatus)] | several | - | - | -
quinol_cytochrome_c_reductase__cytop_tadornatus: 4 H+ (cytop) + 2 Ferricytochrome c (cytop) + Ubiquinol (cytop) => 6 H+ (pmf_) + Ferrocytochrome c (cytop) + Ubiquinone (cytop) (tadornatus) | Ubiquinol (tadornatus) [cytoplasmic (tadornatus)] + 2 Ferricytochrome c (tadornatus) [cytoplasmic (tadornatus)] + 4 H+ (tadornatus) [cytoplasmic (tadornatus)] -> Ferrocytochrome c (tadornatus) [cytoplasmic (tadornatus)] + 6 H+ (tadornatus) [PMF (tadornatus)] + Ubiquinone (tadornatus) [cytoplasmic (tadornatus)] | several | - | - | -
R04015__cytop_tadornatus: Hydrogen (cytop) + 2 Ferrocytochrome c (cytop) => 2 H+ (pmf_) + 2 Ferricytochrome c (cytop) (tadornatus) | 2 Ferrocytochrome c (tadornatus) [cytoplasmic (tadornatus)] + Hydrogen (tadornatus) [cytoplasmic (tadornatus)] -> 2 Ferricytochrome c (tadornatus) [cytoplasmic (tadornatus)] + 2 H+ (tadornatus) [PMF (tadornatus)] | several | - | - | -
ATP_synthase__cytop_tadornatus: Orthophosphate (cytop) + ADP (cytop) + 6 H+ (pmf_) <=> ATP (cytop) + H2O (cytop) + 6 H+ (cytop) (tadornatus) | ADP (tadornatus) [cytoplasmic (tadornatus)] + Orthophosphate (tadornatus) [cytoplasmic (tadornatus)] + 6 H+ (tadornatus) [PMF (tadornatus)] <-> ATP (tadornatus) [cytoplasmic (tadornatus)] + H2O (tadornatus) [cytoplasmic (tadornatus)] + 6 H+ (tadornatus) [cytoplasmic (tadornatus)] | several | - | - | -
TO1001242_CYTMEM__cytmem_tadornatus: 1.0 Deoxyribose (extr) + 1.0 H+ (extr) <=> 1.0 H+ (cytop) + 1.0 Deoxyribose (cytop) (tadornatus) | Deoxyribose (tadornatus) [extracellular (tadornatus)] + H+ (tadornatus) [extracellular (tadornatus)] <-> Deoxyribose (tadornatus) [cytoplasmic (tadornatus)] + H+ (tadornatus) [cytoplasmic (tadornatus)] | several | - | - | -
TO1000448_CYTMEM__cytmem_tadornatus: 1.0 H+ (extr) + 1.0 D-Glyceraldehyde (extr) <=> 1.0 D-Glyceraldehyde (cytop) + 1.0 H+ (cytop) (tadornatus) | D-Glyceraldehyde (tadornatus) [extracellular (tadornatus)] + H+ (tadornatus) [extracellular (tadornatus)] <-> D-Glyceraldehyde (tadornatus) [cytoplasmic (tadornatus)] + H+ (tadornatus) [cytoplasmic (tadornatus)] | several | - | - | -
TI3000010_CYTMEM__cytmem_tadornatus: 1.0 H2O (cytop) + 1.0 ATP (cytop) + 1.0 H+ (cytop) => 1.0 ADP (cytop) + 1.0 Orthophosphate (cytop) + 1.0 H+ (extr) (tadornatus) | ATP (tadornatus) [cytoplasmic (tadornatus)] + H2O (tadornatus) [cytoplasmic (tadornatus)] + H+ (tadornatus) [cytoplasmic (tadornatus)] -> ADP (tadornatus) [cytoplasmic (tadornatus)] + Orthophosphate (tadornatus) [cytoplasmic (tadornatus)] + H+ (tadornatus) [extracellular (tadornatus)] | several | - | - | -
TO1000064_CYTMEM__cytmem_tadornatus: 1.0 L-Ornithine (extr) + 1.0 H+ (extr) => 1.0 H+ (cytop) + 1.0 L-Ornithine (cytop) (tadornatus) | H+ (tadornatus) [extracellular (tadornatus)] + L-Ornithine (tadornatus) [extracellular (tadornatus)] -> L-Ornithine (tadornatus) [cytoplasmic (tadornatus)] + H+ (tadornatus) [cytoplasmic (tadornatus)] | several | - | - | -
TR0000080_CYTMEM__cytmem_tadornatus: H+ (extr) <=> H+ (cytop) (tadornatus) | H+ (tadornatus) [extracellular (tadornatus)] <-> H+ (tadornatus) [cytoplasmic (tadornatus)] | several | - | - | -
NADH_dehydrogenase__cytop_tadornatus: NADH (cytop) + 5 H+ (cytop) + Ubiquinone (cytop) => NAD+ (cytop) + 4 H+ (pmf_) + Ubiquinol (cytop) (tadornatus) | NADH (tadornatus) [cytoplasmic (tadornatus)] + Ubiquinone (tadornatus) [cytoplasmic (tadornatus)] + 5 H+ (tadornatus) [cytoplasmic (tadornatus)] -> Ubiquinol (tadornatus) [cytoplasmic (tadornatus)] + 4 H+ (tadornatus) [PMF (tadornatus)] + NAD+ (tadornatus) [cytoplasmic (tadornatus)] | several | - | - | -
TO1000033_CYTMEM__cytmem_tadornatus: 1.0 Glycine (extr) + 1.0 H+ (extr) => 1.0 Glycine (cytop) + 1.0 H+ (cytop) (tadornatus) | H+ (tadornatus) [extracellular (tadornatus)] + Glycine (tadornatus) [extracellular (tadornatus)] -> Glycine (tadornatus) [cytoplasmic (tadornatus)] + H+ (tadornatus) [cytoplasmic (tadornatus)] | several | - | - | -
TO1000588_CYTMEM__cytmem_tadornatus: 1.0 D-Sorbitol (extr) + 1.0 H+ (extr) => 1.0 D-Sorbitol (cytop) + 1.0 H+ (cytop) (tadornatus) | D-Sorbitol (tadornatus) [extracellular (tadornatus)] + H+ (tadornatus) [extracellular (tadornatus)] -> H+ (tadornatus) [cytoplasmic (tadornatus)] + D-Sorbitol (tadornatus) [cytoplasmic (tadornatus)] | several | - | - | -
TO1000504_CYTMEM__cytmem_tadornatus: 1.0 LL-2,6-Diaminoheptanedioate (extr) + 1.0 H+ (extr) => 1.0 LL-2,6-Diaminoheptanedioate (cytop) + 1.0 H+ (cytop) (tadornatus) | LL-2,6-Diaminoheptanedioate (tadornatus) [extracellular (tadornatus)] + H+ (tadornatus) [extracellular (tadornatus)] -> LL-2,6-Diaminoheptanedioate (tadornatus) [cytoplasmic (tadornatus)] + H+ (tadornatus) [cytoplasmic (tadornatus)] | several | - | - | -
TO1000190_CYTMEM__cytmem_tadornatus: 1.0 beta-D-Glucose (extr) + 1.0 H+ (extr) => 1.0 H+ (cytop) + 1.0 beta-D-Glucose (cytop) (tadornatus) | H+ (tadornatus) [extracellular (tadornatus)] + beta-D-Glucose (tadornatus) [extracellular (tadornatus)] -> beta-D-Glucose (tadornatus) [cytoplasmic (tadornatus)] + H+ (tadornatus) [cytoplasmic (tadornatus)] | several | - | - | -
TO1000119_CYTMEM__cytmem_tadornatus: 1.0 L-Histidine (extr) + 1.0 H+ (extr) => 1.0 L-Histidine (cytop) + 1.0 H+ (cytop) (tadornatus) | L-Histidine (tadornatus) [extracellular (tadornatus)] + H+ (tadornatus) [extracellular (tadornatus)] -> L-Histidine (tadornatus) [cytoplasmic (tadornatus)] + H+ (tadornatus) [cytoplasmic (tadornatus)] | several | - | - | -
TO1000100_CYTMEM__cytmem_tadornatus: 1.0 Glycerol (extr) + 1.0 H+ (extr) => 1.0 Glycerol (cytop) + 1.0 H+ (cytop) (tadornatus) | Glycerol (tadornatus) [extracellular (tadornatus)] + H+ (tadornatus) [extracellular (tadornatus)] -> Glycerol (tadornatus) [cytoplasmic (tadornatus)] + H+ (tadornatus) [cytoplasmic (tadornatus)] | several | - | - | -
TO1000179_CYTMEM__cytmem_tadornatus: 1.0 Maltose (extr) + 1.0 H+ (extr) => 1.0 H+ (cytop) + 1.0 Maltose (cytop) (tadornatus) | Maltose (tadornatus) [extracellular (tadornatus)] + H+ (tadornatus) [extracellular (tadornatus)] -> Maltose (tadornatus) [cytoplasmic (tadornatus)] + H+ (tadornatus) [cytoplasmic (tadornatus)] | several | - | - | -
TO1000066_CYTMEM__cytmem_tadornatus: 1.0 L-Phenylalanine (extr) + 1.0 H+ (extr) => 1.0 H+ (cytop) + 1.0 L-Phenylalanine (cytop) (tadornatus) | H+ (tadornatus) [extracellular (tadornatus)] + L-Phenylalanine (tadornatus) [extracellular (tadornatus)] -> L-Phenylalanine (tadornatus) [cytoplasmic (tadornatus)] + H+ (tadornatus) [cytoplasmic (tadornatus)] | several | - | - | -
TO1000085_CYTMEM__cytmem_tadornatus: 1.0 beta-Alanine (extr) + 1.0 H+ (extr) => 1.0 beta-Alanine (cytop) + 1.0 H+ (cytop) (tadornatus) | H+ (tadornatus) [extracellular (tadornatus)] + beta-Alanine (tadornatus) [extracellular (tadornatus)] -> beta-Alanine (tadornatus) [cytoplasmic (tadornatus)] + H+ (tadornatus) [cytoplasmic (tadornatus)] | several | - | - | -
TO1000156_CYTMEM__cytmem_tadornatus: 1.0 L-Valine (extr) + 1.0 H+ (extr) => 1.0 L-Valine (cytop) + 1.0 H+ (cytop) (tadornatus) | L-Valine (tadornatus) [extracellular (tadornatus)] + H+ (tadornatus) [extracellular (tadornatus)] -> L-Valine (tadornatus) [cytoplasmic (tadornatus)] + H+ (tadornatus) [cytoplasmic (tadornatus)] | several | - | - | -
TO1000275_CYTMEM__cytmem_tadornatus: 1.0 L-Kynurenine (extr) + 1.0 H+ (extr) => 1.0 H+ (cytop) + 1.0 L-Kynurenine (cytop) (tadornatus) | L-Kynurenine (tadornatus) [extracellular (tadornatus)] + H+ (tadornatus) [extracellular (tadornatus)] -> L-Kynurenine (tadornatus) [cytoplasmic (tadornatus)] + H+ (tadornatus) [cytoplasmic (tadornatus)] | several | - | - | -
TO1011893_CYTMEM__cytmem_tadornatus: 1.0 Peptide diphthine (extr) + 1.0 H+ (extr) => 1.0 Peptide diphthine (cytop) + 1.0 H+ (cytop) (tadornatus) | Peptide diphthine (tadornatus) [extracellular (tadornatus)] + H+ (tadornatus) [extracellular (tadornatus)] -> Peptide diphthine (tadornatus) [cytoplasmic (tadornatus)] + H+ (tadornatus) [cytoplasmic (tadornatus)] | several | - | - | -
TO1000161_CYTMEM__cytmem_tadornatus: 1.0 L-Threonine (extr) + 1.0 H+ (extr) => 1.0 L-Threonine (cytop) + 1.0 H+ (cytop) (tadornatus) | L-Threonine (tadornatus) [extracellular (tadornatus)] + H+ (tadornatus) [extracellular (tadornatus)] -> L-Threonine (tadornatus) [cytoplasmic (tadornatus)] + H+ (tadornatus) [cytoplasmic (tadornatus)] | several | - | - | -
TO1011953_CYTMEM__cytmem_tadornatus: 1.0 Peptide diphthamide (extr) + 1.0 H+ (extr) => 1.0 H+ (cytop) + 1.0 Peptide diphthamide (cytop) (tadornatus) | Peptide diphthamide (tadornatus) [extracellular (tadornatus)] + H+ (tadornatus) [extracellular (tadornatus)] -> Peptide diphthamide (tadornatus) [cytoplasmic (tadornatus)] + H+ (tadornatus) [cytoplasmic (tadornatus)] | several | - | - | -
TO1000108_CYTMEM__cytmem_tadornatus: 1.0 D-Galactose (extr) + 1.0 H+ (extr) => 1.0 D-Galactose (cytop) + 1.0 H+ (cytop) (tadornatus) | H+ (tadornatus) [extracellular (tadornatus)] + D-Galactose (tadornatus) [extracellular (tadornatus)] -> D-Galactose (tadornatus) [cytoplasmic (tadornatus)] + H+ (tadornatus) [cytoplasmic (tadornatus)] | several | - | - | -
TI0000108_CYTMEM__cytmem_tadornatus: 1.0 D-Galactose (cytop) => 1.0 D-Galactose (extr) (tadornatus) | D-Galactose (tadornatus) [cytoplasmic (tadornatus)] -> D-Galactose (tadornatus) [extracellular (tadornatus)] | several | - | - | -
TO0000108_CYTMEM__cytmem_tadornatus: 1.0 D-Galactose (extr) => 1.0 D-Galactose (cytop) (tadornatus) | D-Galactose (tadornatus) [extracellular (tadornatus)] -> D-Galactose (tadornatus) [cytoplasmic (tadornatus)] | several | - | - | -
EX_gal__dra_tadornatus: Drain to D-Galactose (tadornatus) | D-Galactose (tadornatus) [extracellular (tadornatus)] <-> D-Galactose (pool) [common pool] | several | - | - | -
EX_gal__dra_damyloliticus: Drain to D-Galactose (damyloliticus) | D-Galactose (damyloliticus) [extracellular (damyloliticus)] <-> D-Galactose (pool) [common pool] | several | - | - | -
EX_gal__dra_tscotoductus: Drain to D-Galactose (tscotoductus) | D-Galactose (tscotoductus) [extracellular (tscotoductus)] <-> D-Galactose (pool) [common pool] | several | - | - | -
TO1000041_CYTMEM__cytmem_tadornatus: 1.0 L-Aspartate (extr) + 1.0 H+ (extr) => 1.0 L-Aspartate (cytop) + 1.0 H+ (cytop) (tadornatus) | L-Aspartate (tadornatus) [extracellular (tadornatus)] + H+ (tadornatus) [extracellular (tadornatus)] -> L-Aspartate (tadornatus) [cytoplasmic (tadornatus)] + H+ (tadornatus) [cytoplasmic (tadornatus)] | several | - | - | -
TO1000342_CYTMEM__cytmem_tadornatus: 1.0 N-Acetylornithine (extr) + 1.0 H+ (extr) => 1.0 H+ (cytop) + 1.0 N-Acetylornithine (cytop) (tadornatus) | N-Acetylornithine (tadornatus) [extracellular (tadornatus)] + H+ (tadornatus) [extracellular (tadornatus)] -> N-Acetylornithine (tadornatus) [cytoplasmic (tadornatus)] + H+ (tadornatus) [cytoplasmic (tadornatus)] | several | - | - | -
TO1000065_CYTMEM__cytmem_tadornatus: 1.0 L-Tryptophan (extr) + 1.0 H+ (extr) => 1.0 H+ (cytop) + 1.0 L-Tryptophan (cytop) (tadornatus) | L-Tryptophan (tadornatus) [extracellular (tadornatus)] + H+ (tadornatus) [extracellular (tadornatus)] -> L-Tryptophan (tadornatus) [cytoplasmic (tadornatus)] + H+ (tadornatus) [cytoplasmic (tadornatus)] | several | - | - | -
TO1000035_CYTMEM__cytmem_tadornatus: 1.0 L-Alanine (extr) + 1.0 H+ (extr) => 1.0 L-Alanine (cytop) + 1.0 H+ (cytop) (tadornatus) | L-Alanine (tadornatus) [extracellular (tadornatus)] + H+ (tadornatus) [extracellular (tadornatus)] -> L-Alanine (tadornatus) [cytoplasmic (tadornatus)] + H+ (tadornatus) [cytoplasmic (tadornatus)] | several | - | - | -
TO1000724_CYTMEM__cytmem_tadornatus: 1.0 alpha-D-Galactose (extr) + 1.0 H+ (extr) => 1.0 alpha-D-Galactose (cytop) + 1.0 H+ (cytop) (tadornatus) | alpha-D-Galactose (tadornatus) [extracellular (tadornatus)] + H+ (tadornatus) [extracellular (tadornatus)] -> alpha-D-Galactose (tadornatus) [cytoplasmic (tadornatus)] + H+ (tadornatus) [cytoplasmic (tadornatus)] | several | - | - | -
TO1000027_CYTMEM__cytmem_tadornatus: 1.0 D-Glucose (extr) + 1.0 H+ (extr) => 1.0 H+ (cytop) + 1.0 D-Glucose (cytop) (tadornatus) | H+ (tadornatus) [extracellular (tadornatus)] + D-Glucose (tadornatus) [extracellular (tadornatus)] -> D-Glucose (tadornatus) [cytoplasmic (tadornatus)] + H+ (tadornatus) [cytoplasmic (tadornatus)] | several | - | - | -
TO1000274_CYTMEM__cytmem_tadornatus: 1.0 L-Citrulline (extr) + 1.0 H+ (extr) => 1.0 H+ (cytop) + 1.0 L-Citrulline (cytop) (tadornatus) | H+ (tadornatus) [extracellular (tadornatus)] + L-Citrulline (tadornatus) [extracellular (tadornatus)] -> L-Citrulline (tadornatus) [cytoplasmic (tadornatus)] + H+ (tadornatus) [cytoplasmic (tadornatus)] | several | - | - | -
TO1000492_CYTMEM__cytmem_tadornatus: 1.0 N-Acetyl-D-mannosamine (extr) + 1.0 H+ (extr) => 1.0 N-Acetyl-D-mannosamine (cytop) + 1.0 H+ (cytop) (tadornatus) | N-Acetyl-D-mannosamine (tadornatus) [extracellular (tadornatus)] + H+ (tadornatus) [extracellular (tadornatus)] -> N-Acetyl-D-mannosamine (tadornatus) [cytoplasmic (tadornatus)] + H+ (tadornatus) [cytoplasmic (tadornatus)] | several | - | - | -
TO1014859_CYTMEM__cytmem_tadornatus: 1.0 L-Pyrrolysine (extr) + 1.0 H+ (extr) => 1.0 L-Pyrrolysine (cytop) + 1.0 H+ (cytop) (tadornatus) | L-Pyrrolysine (tadornatus) [extracellular (tadornatus)] + H+ (tadornatus) [extracellular (tadornatus)] -> H+ (tadornatus) [cytoplasmic (tadornatus)] + L-Pyrrolysine (tadornatus) [cytoplasmic (tadornatus)] | several | - | - | -
TO1000259_CYTMEM__cytmem_tadornatus: 1.0 D-Xylulose (extr) + 1.0 H+ (extr) => 1.0 D-Xylulose (cytop) + 1.0 H+ (cytop) (tadornatus) | D-Xylulose (tadornatus) [extracellular (tadornatus)] + H+ (tadornatus) [extracellular (tadornatus)] -> D-Xylulose (tadornatus) [cytoplasmic (tadornatus)] + H+ (tadornatus) [cytoplasmic (tadornatus)] | several | - | - | -
TO1000019_CYTMEM__cytmem_tadornatus: 1.0 S-Adenosyl-L-homocysteine (extr) + 1.0 H+ (extr) => 1.0 S-Adenosyl-L-homocysteine (cytop) + 1.0 H+ (cytop) (tadornatus) | H+ (tadornatus) [extracellular (tadornatus)] + S-Adenosyl-L-homocysteine (tadornatus) [extracellular (tadornatus)] -> S-Adenosyl-L-homocysteine (tadornatus) [cytoplasmic (tadornatus)] + H+ (tadornatus) [cytoplasmic (tadornatus)] | several | - | - | -
TO1000132_CYTMEM__cytmem_tadornatus: 1.0 L-Asparagine (extr) + 1.0 H+ (extr) => 1.0 L-Asparagine (cytop) + 1.0 H+ (cytop) (tadornatus) | H+ (tadornatus) [extracellular (tadornatus)] + L-Asparagine (tadornatus) [extracellular (tadornatus)] -> L-Asparagine (tadornatus) [cytoplasmic (tadornatus)] + H+ (tadornatus) [cytoplasmic (tadornatus)] | several | - | - | -
TO1001101_CYTMEM__cytmem_tadornatus: 1.0 Carbamate (extr) + 1.0 H+ (extr) => 1.0 Carbamate (cytop) + 1.0 H+ (cytop) (tadornatus) | Carbamate (tadornatus) [extracellular (tadornatus)] + H+ (tadornatus) [extracellular (tadornatus)] -> Carbamate (tadornatus) [cytoplasmic (tadornatus)] + H+ (tadornatus) [cytoplasmic (tadornatus)] | several | - | - | -
TO1000809_CYTMEM__cytmem_tadornatus: 1.0 O-Phospho-L-homoserine (extr) + 1.0 H+ (extr) => 1.0 H+ (cytop) + 1.0 O-Phospho-L-homoserine (cytop) (tadornatus) | O-Phospho-L-homoserine (tadornatus) [extracellular (tadornatus)] + H+ (tadornatus) [extracellular (tadornatus)] -> O-Phospho-L-homoserine (tadornatus) [cytoplasmic (tadornatus)] + H+ (tadornatus) [cytoplasmic (tadornatus)] | several | - | - | -
TO1000135_CYTMEM__cytmem_tadornatus: 1.0 L-Homocysteine (extr) + 1.0 H+ (extr) => 1.0 L-Homocysteine (cytop) + 1.0 H+ (cytop) (tadornatus) | L-Homocysteine (tadornatus) [extracellular (tadornatus)] + H+ (tadornatus) [extracellular (tadornatus)] -> L-Homocysteine (tadornatus) [cytoplasmic (tadornatus)] + H+ (tadornatus) [cytoplasmic (tadornatus)] | several | - | - | -
TO1000051_CYTMEM__cytmem_tadornatus: 1.0 L-Arginine (extr) + 1.0 H+ (extr) => 1.0 L-Arginine (cytop) + 1.0 H+ (cytop) (tadornatus) | L-Arginine (tadornatus) [extracellular (tadornatus)] + H+ (tadornatus) [extracellular (tadornatus)] -> L-Arginine (tadornatus) [cytoplasmic (tadornatus)] + H+ (tadornatus) [cytoplasmic (tadornatus)] | several | - | - | -
TO1000105_CYTMEM__cytmem_tadornatus: 1.0 D-Ribose (extr) + 1.0 H+ (extr) => 1.0 D-Ribose (cytop) + 1.0 H+ (cytop) (tadornatus) | D-Ribose (tadornatus) [extracellular (tadornatus)] + H+ (tadornatus) [extracellular (tadornatus)] -> D-Ribose (tadornatus) [cytoplasmic (tadornatus)] + H+ (tadornatus) [cytoplasmic (tadornatus)] | several | - | - | -
TO1000129_CYTMEM__cytmem_tadornatus: 1.0 L-Proline (extr) + 1.0 H+ (extr) => 1.0 L-Proline (cytop) + 1.0 H+ (cytop) (tadornatus) | L-Proline (tadornatus) [extracellular (tadornatus)] + H+ (tadornatus) [extracellular (tadornatus)] -> L-Proline (tadornatus) [cytoplasmic (tadornatus)] + H+ (tadornatus) [cytoplasmic (tadornatus)] | several | - | - | -
TO1000082_CYTMEM__cytmem_tadornatus: 1.0 H+ (extr) + 1.0 D-Fructose (extr) => 1.0 H+ (cytop) + 1.0 D-Fructose (cytop) (tadornatus) | H+ (tadornatus) [extracellular (tadornatus)] + D-Fructose (tadornatus) [extracellular (tadornatus)] -> D-Fructose (tadornatus) [cytoplasmic (tadornatus)] + H+ (tadornatus) [cytoplasmic (tadornatus)] | several | - | - | -
TO1000069_CYTMEM__cytmem_tadornatus: 1.0 L-Tyrosine (extr) + 1.0 H+ (extr) => 1.0 H+ (cytop) + 1.0 L-Tyrosine (cytop) (tadornatus) | L-Tyrosine (tadornatus) [extracellular (tadornatus)] + H+ (tadornatus) [extracellular (tadornatus)] -> H+ (tadornatus) [cytoplasmic (tadornatus)] + L-Tyrosine (tadornatus) [cytoplasmic (tadornatus)] | several | - | - | -
TO1000343_CYTMEM__cytmem_tadornatus: 1.0 N-Carbamoyl-L-aspartate (extr) + 1.0 H+ (extr) => 1.0 N-Carbamoyl-L-aspartate (cytop) + 1.0 H+ (cytop) (tadornatus) | N-Carbamoyl-L-aspartate (tadornatus) [extracellular (tadornatus)] + H+ (tadornatus) [extracellular (tadornatus)] -> N-Carbamoyl-L-aspartate (tadornatus) [cytoplasmic (tadornatus)] + H+ (tadornatus) [cytoplasmic (tadornatus)] | several | - | - | -
TO1000107_CYTMEM__cytmem_tadornatus: 1.0 L-Leucine (extr) + 1.0 H+ (extr) => 1.0 L-Leucine (cytop) + 1.0 H+ (cytop) (tadornatus) | L-Leucine (tadornatus) [extracellular (tadornatus)] + H+ (tadornatus) [extracellular (tadornatus)] -> L-Leucine (tadornatus) [cytoplasmic (tadornatus)] + H+ (tadornatus) [cytoplasmic (tadornatus)] | several | - | - | -
TO1000044_CYTMEM__cytmem_tadornatus: GTP (extr) + H+ (extr) => GTP (cytop) + H+ (cytop) (tadornatus) | GTP (tadornatus) [extracellular (tadornatus)] + H+ (tadornatus) [extracellular (tadornatus)] -> GTP (tadornatus) [cytoplasmic (tadornatus)] + H+ (tadornatus) [cytoplasmic (tadornatus)] | several | - | - | -
TO1000039_CYTMEM__cytmem_tadornatus: 1.0 H+ (extr) + 1.0 L-Lysine (extr) => 1.0 H+ (cytop) + 1.0 L-Lysine (cytop) (tadornatus) | H+ (tadornatus) [extracellular (tadornatus)] + L-Lysine (tadornatus) [extracellular (tadornatus)] -> L-Lysine (tadornatus) [cytoplasmic (tadornatus)] + H+ (tadornatus) [cytoplasmic (tadornatus)] | several | - | - | -
TO1000291_CYTMEM__cytmem_tadornatus: 1.0 3,4-Dihydroxy-L-phenylalanine (extr) + 1.0 H+ (extr) => 1.0 3,4-Dihydroxy-L-phenylalanine (cytop) + 1.0 H+ (cytop) (tadornatus) | 3,4-Dihydroxy-L-phenylalanine (tadornatus) [extracellular (tadornatus)] + H+ (tadornatus) [extracellular (tadornatus)] -> 3,4-Dihydroxy-L-phenylalanine (tadornatus) [cytoplasmic (tadornatus)] + H+ (tadornatus) [cytoplasmic (tadornatus)] | several | - | - | -
TO1000017_CYTMEM__cytmem_tadornatus: 1.0 S-Adenosyl-L-methionine (extr) + 1.0 H+ (extr) => 1.0 S-Adenosyl-L-methionine (cytop) + 1.0 H+ (cytop) (tadornatus) | S-Adenosyl-L-methionine (tadornatus) [extracellular (tadornatus)] + H+ (tadornatus) [extracellular (tadornatus)] -> S-Adenosyl-L-methionine (tadornatus) [cytoplasmic (tadornatus)] + H+ (tadornatus) [cytoplasmic (tadornatus)] | several | - | - | -
TO1000060_CYTMEM__cytmem_tadornatus: 1.0 L-Methionine (extr) + 1.0 H+ (extr) => 1.0 H+ (cytop) + 1.0 L-Methionine (cytop) (tadornatus) | L-Methionine (tadornatus) [extracellular (tadornatus)] + H+ (tadornatus) [extracellular (tadornatus)] -> L-Methionine (tadornatus) [cytoplasmic (tadornatus)] + H+ (tadornatus) [cytoplasmic (tadornatus)] | several | - | - | -
TO1000322_CYTMEM__cytmem_tadornatus: 1.0 L-Isoleucine (extr) + 1.0 H+ (extr) => 1.0 L-Isoleucine (cytop) + 1.0 H+ (cytop) (tadornatus) | H+ (tadornatus) [extracellular (tadornatus)] + L-Isoleucine (tadornatus) [extracellular (tadornatus)] -> L-Isoleucine (tadornatus) [cytoplasmic (tadornatus)] + H+ (tadornatus) [cytoplasmic (tadornatus)] | several | - | - | -
TO1000467_CYTMEM__cytmem_tadornatus: 1.0 3-Sulfino-L-alanine (extr) + 1.0 H+ (extr) => 1.0 H+ (cytop) + 1.0 3-Sulfino-L-alanine (cytop) (tadornatus) | 3-Sulfino-L-alanine (tadornatus) [extracellular (tadornatus)] + H+ (tadornatus) [extracellular (tadornatus)] -> 3-Sulfino-L-alanine (tadornatus) [cytoplasmic (tadornatus)] + H+ (tadornatus) [cytoplasmic (tadornatus)] | several | - | - | -
TO1019001_CYTMEM__cytmem_tadornatus: 1.0 alpha-D-Glucose (extr) + 1.0 H+ (extr) => 1.0 alpha-D-Glucose (cytop) + 1.0 H+ (cytop) (tadornatus) | alpha-D-Glucose (tadornatus) [extracellular (tadornatus)] + H+ (tadornatus) [extracellular (tadornatus)] -> alpha-D-Glucose (tadornatus) [cytoplasmic (tadornatus)] + H+ (tadornatus) [cytoplasmic (tadornatus)] | several | - | - | -
TO1001608_CYTMEM__cytmem_tadornatus: 1.0 L-Selenocysteine (extr) + 1.0 H+ (extr) => 1.0 L-Selenocysteine (cytop) + 1.0 H+ (cytop) (tadornatus) | H+ (tadornatus) [extracellular (tadornatus)] + L-Selenocysteine (tadornatus) [extracellular (tadornatus)] -> L-Selenocysteine (tadornatus) [cytoplasmic (tadornatus)] + H+ (tadornatus) [cytoplasmic (tadornatus)] | several | - | - | -
TO1000084_CYTMEM__cytmem_tadornatus: 1.0 L-Cysteine (extr) + 1.0 H+ (extr) => 1.0 L-Cysteine (cytop) + 1.0 H+ (cytop) (tadornatus) | L-Cysteine (tadornatus) [extracellular (tadornatus)] + H+ (tadornatus) [extracellular (tadornatus)] -> L-Cysteine (tadornatus) [cytoplasmic (tadornatus)] + H+ (tadornatus) [cytoplasmic (tadornatus)] | several | - | - | -
TO1000054_CYTMEM__cytmem_tadornatus: 1.0 L-Serine (extr) + 1.0 H+ (extr) => 1.0 H+ (cytop) + 1.0 L-Serine (cytop) (tadornatus) | L-Serine (tadornatus) [extracellular (tadornatus)] + H+ (tadornatus) [extracellular (tadornatus)] -> L-Serine (tadornatus) [cytoplasmic (tadornatus)] + H+ (tadornatus) [cytoplasmic (tadornatus)] | several | - | - | -
TR0000009_CYTMEM__cytmem_tadornatus: Orthophosphate (extr) <=> Orthophosphate (cytop) (tadornatus) | Orthophosphate (tadornatus) [extracellular (tadornatus)] <-> Orthophosphate (tadornatus) [cytoplasmic (tadornatus)] | several | - | - | -
TR0000760_CYTMEM__cytmem_tadornatus: Cellulose (extr) => Cellulose (cytop) (tadornatus) | Cellulose (tadornatus) [extracellular (tadornatus)] -> Cellulose (tadornatus) [cytoplasmic (tadornatus)] | several | - | - | -
EX_amet__dra_tadornatus: Drain to S-Adenosyl-L-methionine (tadornatus) | S-Adenosyl-L-methionine (tadornatus) [extracellular (tadornatus)] <-> S-Adenosyl-L-methionine (pool) [common pool] | several | - | - | -
EX_C00984__dra_tadornatus: Drain to alpha-D-Galactose (tadornatus) | alpha-D-Galactose (tadornatus) [extracellular (tadornatus)] <-> alpha-D-Galactose (pool) [common pool] | several | - | - | -
EX_C00984__dra_tscotoductus: Drain to alpha-D-Galactose (tscotoductus) | alpha-D-Galactose (tscotoductus) [extracellular (tscotoductus)] <-> alpha-D-Galactose (pool) [common pool] | several | - | - | -
EX_HC01440__dra_tadornatus: Drain to 3-Keto-beta-D-galactose (tadornatus) | 3-Keto-beta-D-galactose (tadornatus) [extracellular (tadornatus)] <-> 3-Keto-beta-D-galactose (pool) [common pool] | several | - | - | -
EX_hcys__L__dra_tadornatus: Drain to L-Homocysteine (tadornatus) | L-Homocysteine (tadornatus) [extracellular (tadornatus)] <-> L-Homocysteine (pool) [common pool] | several | - | - | -
TR0000010_CYTMEM__cytmem_tadornatus: CoA (extr) <=> CoA (cytop) (tadornatus) | CoA (tadornatus) [extracellular (tadornatus)] <-> CoA (tadornatus) [cytoplasmic (tadornatus)] | several | - | - | -
EX_phom__dra_tadornatus: Drain to O-Phospho-L-homoserine (tadornatus) | O-Phospho-L-homoserine (tadornatus) [extracellular (tadornatus)] <-> O-Phospho-L-homoserine (pool) [common pool] | several | - | - | -
EX_selcys__dra_tadornatus: Drain to L-Selenocysteine (tadornatus) | L-Selenocysteine (tadornatus) [extracellular (tadornatus)] <-> L-Selenocysteine (pool) [common pool] | several | - | - | -
EX_C16138__dra_tadornatus: Drain to L-Pyrrolysine (tadornatus) | L-Pyrrolysine (tadornatus) [extracellular (tadornatus)] <-> L-Pyrrolysine (pool) [common pool] | several | - | - | -
TO1000853_OUTMEM__cytmem_tscotoductus: 2,3-Bisphospho-D-glycerate (extr) => 2,3-Bisphospho-D-glycerate (perip) (tscotoductus) | 2,3-Bisphospho-D-glycerate (tscotoductus) [extracellular (tscotoductus)] -> 2,3-Bisphospho-D-glycerate (tscotoductus) [periplasmic (tscotoductus)] | several | - | - | -
TO1000853_CYTMEM__cytmem_tscotoductus: 1.0 2,3-Bisphospho-D-glycerate (perip) + 1.0 H+ (perip) => 1.0 2,3-Bisphospho-D-glycerate (cytop) + 1.0 H+ (cytop) (tscotoductus) | H+ (tscotoductus) [periplasmic (tscotoductus)] + 2,3-Bisphospho-D-glycerate (tscotoductus) [periplasmic (tscotoductus)] -> 2,3-Bisphospho-D-glycerate (tscotoductus) [cytoplasmic (tscotoductus)] + H+ (tscotoductus) [cytoplasmic (tscotoductus)] | several | - | - | -
quinol_cytochrome_c_reductase__cytop_tscotoductus: Ubiquinol (cytop) + 4 H+ (cytop) + 4 Ferricytochrome c (cytop) => Ubiquinone (cytop) + 6 H+ (perip) + 4 Ferrocytochrome c (cytop) (tscotoductus) | Ubiquinol (tscotoductus) [cytoplasmic (tscotoductus)] + 4 Ferricytochrome c (tscotoductus) [cytoplasmic (tscotoductus)] + 4 H+ (tscotoductus) [cytoplasmic (tscotoductus)] -> 4 Ferrocytochrome c (tscotoductus) [cytoplasmic (tscotoductus)] + 6 H+ (tscotoductus) [periplasmic (tscotoductus)] + Ubiquinone (tscotoductus) [cytoplasmic (tscotoductus)] | several | - | - | -
R03071__cytop_tscotoductus: Nitrate (cytop) + 2 H+ (cytop) + 2 Ferrocytochrome c (cytop) => H2O (cytop) + Nitrite (cytop) + 2 H+ (perip) + 2 Ferricytochrome c (cytop) (tscotoductus) | Nitrate (tscotoductus) [cytoplasmic (tscotoductus)] + 2 Ferrocytochrome c (tscotoductus) [cytoplasmic (tscotoductus)] + 2 H+ (tscotoductus) [cytoplasmic (tscotoductus)] -> 2 Ferricytochrome c (tscotoductus) [cytoplasmic (tscotoductus)] + 2 H+ (tscotoductus) [periplasmic (tscotoductus)] + H2O (tscotoductus) [cytoplasmic (tscotoductus)] + Nitrite (tscotoductus) [cytoplasmic (tscotoductus)] | several | - | - | -
R09499__perip_tscotoductus: Hydrogen sulfide (cytop) + 2 Ferricytochrome c (cytop) => Sulfur (cytop) + 2 H+ (perip) + 2 Ferrocytochrome c (cytop) (tscotoductus) | 2 Ferricytochrome c (tscotoductus) [cytoplasmic (tscotoductus)] + Hydrogen sulfide (tscotoductus) [cytoplasmic (tscotoductus)] -> 2 Ferrocytochrome c (tscotoductus) [cytoplasmic (tscotoductus)] + 2 H+ (tscotoductus) [periplasmic (tscotoductus)] + Sulfur (tscotoductus) [cytoplasmic (tscotoductus)] | several | - | - | -
R00081__cytop_tscotoductus: 0.5 Oxygen (cytop) + 6 H+ (cytop) + 2 Ferrocytochrome c (cytop) => 2 H2O (cytop) + 4 H+ (perip) + 2 Ferricytochrome c (cytop) (tscotoductus) | 0.5 Oxygen (tscotoductus) [cytoplasmic (tscotoductus)] + 2 Ferrocytochrome c (tscotoductus) [cytoplasmic (tscotoductus)] + 6 H+ (tscotoductus) [cytoplasmic (tscotoductus)] -> 2 Ferricytochrome c (tscotoductus) [cytoplasmic (tscotoductus)] + 4 H+ (tscotoductus) [periplasmic (tscotoductus)] + 2 H2O (tscotoductus) [cytoplasmic (tscotoductus)] | several | - | - | -